AGORA2 Staphylococcus aureus M0404: Citric acid cycle
Organism: Staphylococcus aureus M0404
21 reactions and 21 genes.

- Citrate <=> cis-Aconitate + H2O in the cytosol. aconitase (half-reaction A, Citrate hydro-lyase) (EC 4.2.1.3), encoded by B962_RS09290 and unknown gene.
- cis-Aconitate + H2O <=> Isocitrate in the cytosol. aconitase (half-reaction B, Isocitrate hydro-lyase) (EC 4.2.1.3), encoded by B962_RS09290 and unknown gene.
- Isocitrate + NAD+ => 2-Oxoglutarate + CO2 + NADH in the cytosol. isocitrate dehydrogenase NAD irreversible, no gene assigned.
- CO2 + Reduced ferredoxin + Succinyl-CoA <=> 2-Oxoglutarate + CoA + Oxidized ferredoxin + H+ in the cytosol. 2-oxoglutarate synthase (rev) (EC 1.2.7.3), encoded by B962_RS08985 or B962_RS08990.
- 2-Oxoglutarate + H+ + Thiamine diphosphate => 3-Carboxy-1-hydroxypropyl-ThPP + CO2 in the cytosol. 2-oxoglutarate dehydrogenase (EC 1.2.4.2), encoded by 1224929.3.1079_12.peg or 1224929.3.1080_11.peg.
- 3-Carboxy-1-hydroxypropyl-ThPP + lipoamide <=> S-Succinyldihydrolipoamide + Thiamine diphosphate in the cytosol. 3-Carboxy-1-hydroxypropyl-ThPP:lipoamide (EC 1.2.4.2), encoded by 1224929.3.1079_12.peg or 1224929.3.1080_11.peg.
- Isocitrate + NADP+ => 2-Oxoglutarate + CO2 + NADPH in the cytosol. Isocitrate Dehydrogenase (NADP) (EC 1.1.1.42), encoded by 1224929.3.1431_7.peg.
- Citrate + CoA + H+ <=> Acetyl-CoA + H2O + Oxaloacetate in the cytosol. Oxaloacetate synthase, reversible (EC 2.3.3.1, 2.3.3.3, 4.1.3.7), encoded by 1224929.3.1432.peg.
- L-malate + NAD+ <=> H+ + NADH + Oxaloacetate in the cytosol. Malate Dehydrogenase (EC 1.1.1.299, 1.1.1.37), encoded by 1224929.3.2648_38.peg.
- ATP + Oxaloacetate => ADP + CO2 + Phosphoenolpyruvate in the cytosol. phosphoenolpyruvate carboxykinase (EC 4.1.1.49), encoded by 1224929.3.1523_20.peg.
- FADH2 + Ubiquinone-8 <=> FAD + Ubiquinol-8 in the cytosol. succinate dehyrdogenase (EC 1.3.99.1), encoded by (B962_RS08270 and B962_RS08275) or B962_RS08265.
- Fumarate + Ubiquinol-8 => Ubiquinone-8 + Succinate in the cytosol. fumarate reductase (EC 1.3.99.1), no gene assigned.
- FAD + Succinate <=> FADH2 + Fumarate in the cytosol. succinate dehydrogenase (EC 1.3.5.2), encoded by B962_RS08270 and B962_RS08275 and B962_RS08265.
- Fumarate + H2O <=> L-malate in the cytosol. Fumarase (EC 4.2.1.2), encoded by 1224929.3.1585_36.peg.
- FAD + L-malate => FADH2 + Oxaloacetate in the cytosol. (S)-Malate:FAD oxidoreductase, irreversible, encoded by B962_RS14680 or B962_RS15860.
- L-malate + Ubiquinone-8 => Oxaloacetate + Ubiquinol-8 in the cytosol. Malate dehydrogenase (ubiquinone 8 as acceptor) (EC 1.1.5.4), encoded by 1224929.3.2083_40.peg.
- L-malate + Menaquinone 8 => Menaquinol 8 + Oxaloacetate in the cytosol. Malate dehydrogenase (menaquinone 8 as acceptor) (EC 1.1.5.4), encoded by 1224929.3.2083_40.peg.
- Ubiquinone-8 + Succinate => Fumarate + Ubiquinol-8 in the cytosol. succinate dehydrogenase (irreversible) (EC 1.3.5.2), encoded by 1224929.3.808_32.peg or 1224929.3.809_27.peg or 1224929.3.810_28.peg.
- Menaquinone 8 + Succinate => Fumarate + Menaquinol 8 in the cytosol. succinate dehydrogenase (irreversible) (menaquinone8), encoded by 1224929.3.808_32.peg or 1224929.3.809_27.peg or 1224929.3.810_28.peg.
- ATP + CoA + Succinate <=> ADP + phosphate + Succinyl-CoA in the cytosol. succinyl-CoA synthetase (ADP-forming) (EC 6.2.1.5), encoded by 1224929.3.910_21.peg or 1224929.3.911_20.peg.
- dihydrolipoamide + Succinyl-CoA => S-Succinyldihydrolipoamide + CoA in the cytosol. succinyl-CoA:enzyme N6-(dihydrolipoyl)lysine S-succinyltransferase, irreversible, encoded by 1224929.3.1079_12.peg or 1224929.3.1080_11.peg.